1653435.3 (emmamglass/ProbioticsAndWomensHealth): Pyrimidine metabolism
Organism: Merdimonas faecis
52 reactions and 48 genes.
The model file names no subsystems; reactions are grouped by the subsystem or pathway that their identifiers have in BiGG, VMH, KEGG or MetaCyc, so a group may be only a fragment of its pathway.
Identifiers like coo:CCU_26590 are KEGG genes, often of other species, which seem to stand in for this genome's matching genes.

1. Cytidylate Kinase (rxn27766_c), EC 2.7.4.14, 2.7.4.25
   CMP + ATP + H+ ⇌ ADP + CDP  (cytosol)
   Genes: coo:CCU_26590 or bpro:PMF13cell1_03854 or csci:HDCHBGLK_03208

2. 2'-Deoxycytidine diphosphate:oxidized-thioredoxin 2'-oxidoreductase (rxn30430_c), EC 1.17.4.1
   CDP + trdrd ⇌ dCDP + H2O + trdox  (cytosol)
   Genes: mev:Metev_0772 or roo:G5S37_19410 or tep:TepRe1_2195

3. Cytidylate Kinase (rxn28376_c), EC 2.7.4.14, 2.7.4.25
   dCMP + ATP + H+ ⇌ ADP + dCDP  (cytosol)
   Genes: coo:CCU_26590 or bpro:PMF13cell1_03854 or csci:HDCHBGLK_03208

4. dCTP:cytidine 5'-phosphotransferase (rxn01705_c), EC 2.7.1.48
   dCTP + Cytidine ⇌ CMP + H+ + dCDP  (cytosol)
   Genes: rgn:RGna_01365

5. dCTP:uridine 5'-phosphotransferase (rxn01674_c), EC 2.7.1.48
   Uridine + dCTP ⇌ H+ + UMP + dCDP  (cytosol)
   Genes: rgn:RGna_01365

6. Ump Kinase (rxn32095_c), EC 2.7.4.14, 2.7.4.22, 2.7.4.4
   UMP + ATP + H+ ⇌ ADP + UDP  (cytosol)
   Genes: coo:CCU_26590 or csci:HDCHBGLK_02748 or bpro:PMF13cell1_03854 or csci:HDCHBGLK_03208

7. Rxnqt-4150 (rxn31059_c), EC 3.1.3.5
   H2O + UMP → Uridine + Phosphate  (cytosol)
   Genes: bana:BARAN1_0251 or tco:Theco_3574

8. Cytidine Deaminase (rxn33463_c), EC 3.5.4.5
   H2O + H+ + Cytidine ⇌ NH3 + Uridine  (cytosol)
   Genes: cso:CLS_14480 or csci:HDCHBGLK_02846

9. Uridine:Phosphate Alpha-D-Ribosyltransferase (rxn01366_c), EC 2.4.2.2, 2.4.2.3
   Phosphate + Uridine ⇌ Uracil + Ribose 1-phosphate  (cytosol)
   Genes: csci:HDCHBGLK_02843

10. deoxyuridine:orthophosphate 2-deoxy-D-ribosyltransferase (rxn01799_c), EC 2.4.2.1, 2.4.2.23, 2.4.2.3
   Phosphate + Deoxyuridine ⇌ Uracil + deoxyribose-1-phosphate  (cytosol)
   Genes: cpy:Cphy_2032 or csci:HDCHBGLK_02843

11. 5-ribosyluracil 5-phosphate synthetase (rxn30752_c), EC 3.2.-.-, 4.2.1.70
   Uracil + ribose-5-phosphate ⇌ Pseudouridine 5'-phosphate + H2O  (cytosol)
   Genes: csci:HDCHBGLK_00483

12. UMP diphosphorylase (rxn29942_c), EC 2.4.2.9
   Uracil + PRPP → PPi + H+ + UMP  (cytosol)
   Genes: rgn:RGna_11195

13. ITP:uridine 5'-phosphotransferase (rxn00715_c), EC 2.7.1.48
   ITP + Uridine ⇌ H+ + IDP + UMP  (cytosol)
   Genes: rgn:RGna_01365

14. ITP:cytidine 5'-phosphotransferase (rxn00707_c), EC 2.7.1.48
   ITP + Cytidine ⇌ CMP + H+ + IDP  (cytosol)
   Genes: rgn:RGna_01365

15. dUTP:uridine 5'-phosphotransferase (rxn01679_c), EC 2.7.1.48
   Uridine + dUTP ⇌ H+ + UMP + dUDP  (cytosol)
   Genes: rgn:RGna_01365

16. dGTP:uridine 5'-phosphotransferase (rxn01370_c), EC 2.7.1.48
   dGTP + Uridine ⇌ H+ + UMP + dGDP  (cytosol)
   Genes: rgn:RGna_01365

17. GTP:uridine 5'-phosphotransferase (rxn38833_c), EC 2.7.1.48
   GTP + Uridine ⇌ GDP + H+ + UMP  (cytosol)
   Genes: rgn:RGna_01365

18. UTP:uridine 5'-phosphotransferase (rxn00712_c), EC 2.7.1.48
   UTP + Uridine ⇌ UDP + H+ + UMP  (cytosol)
   Genes: rgn:RGna_01365

19. dTTP:uridine 5'-phosphotransferase (rxn01516_c), EC 2.7.1.48
   Uridine + TTP ⇌ H+ + UMP + dTDP  (cytosol)
   Genes: rgn:RGna_01365

20. ATP:uridine 5'-phosphotransferase (rxn38831_c), EC 2.7.1.48
   ATP + Uridine ⇌ ADP + H+ + UMP  (cytosol)
   Genes: rgn:RGna_01365

21. dATP:uridine 5'-phosphotransferase (rxn01129_c), EC 2.7.1.48
   dATP + Uridine ⇌ H+ + UMP + dADP  (cytosol)
   Genes: rgn:RGna_01365

22. dATP:cytidine 5'-phosphotransferase (rxn01128_c), EC 2.7.1.48
   dATP + Cytidine ⇌ CMP + H+ + dADP  (cytosol)
   Genes: rgn:RGna_01365

23. Thymidylate Kinase (rxn33672_c), EC 2.7.4.12, 2.7.4.13, 2.7.4.9
   ATP + H+ + dTMP ⇌ dTDP + ADP  (cytosol)
   Genes: now:GBF35_50540

24. dTTP:cytidine 5'-phosphotransferase (rxn01515_c), EC 2.7.1.48
   TTP + Cytidine ⇌ CMP + H+ + dTDP  (cytosol)
   Genes: rgn:RGna_01365

25. dGTP:cytidine 5'-phosphotransferase (rxn01510_c), EC 2.7.1.48
   dGTP + Cytidine ⇌ CMP + H+ + dGDP  (cytosol)
   Genes: rgn:RGna_01365

26. 2'-Deoxyuridine 5'-diphosphate:oxidized-thioredoxin (rxn30431_c), EC 1.17.4.1
   UDP + trdrd ⇌ dUDP + H2O + trdox  (cytosol)
   Genes: mev:Metev_0772 or roo:G5S37_19410 or tep:TepRe1_2195

27. ATP:dUMP phosphotransferase (rxn30447_c), EC 2.7.4.4, 2.7.4.9
   ATP + H+ + dUMP ⇌ ADP + dUDP  (cytosol)
   Genes: now:GBF35_50540

28. dUTP:cytidine 5'-phosphotransferase (rxn01706_c), EC 2.7.1.48
   dUTP + Cytidine ⇌ CMP + H+ + dUDP  (cytosol)
   Genes: rgn:RGna_01365

29. Thioredoxin Reductase (Nadph) (rxn32758_c), EC 1.6.4.5, 1.8.1.9
   trdox + NADPH + H+ ⇌ trdrd + NADP  (cytosol)
   Genes: chy:CHY_0560 or ibu:IB211_00101 or reu:Reut_B4454 or msal:DSM43276_02439 or css:Cst_c24380 or csci:HDCHBGLK_02785 or psim:KR76_26690

30. Dcmp Aminohydrolase (rxn31917_c), EC 3.5.4.12
   H2O + H+ + dCMP ⇌ dUMP + NH3  (cytosol)
   Genes: csci:HDCHBGLK_01034

31. 5,10-Methylenetetrahydrofolate:dUMP C-methyltransferase (rxn32556_c), EC 2.1.1.45
   5-10-Methylenetetrahydrofolate + dUMP → dTMP + Dihydrofolate  (cytosol)
   Genes: rgn:RGna_05860

32. 5'-nucleotidase (dTMP) (rxn29955_c), EC 3.1.3.35, 3.1.3.5
   H2O + dTMP → Thymidine + Phosphate  (cytosol)
   Genes: bana:BARAN1_0251 or tco:Theco_3574

33. 5'-Nucleotidase (Dump) (rxn29956_c), EC 3.1.3.5
   H2O + dUMP → Deoxyuridine + Phosphate  (cytosol)
   Genes: bana:BARAN1_0251 or tco:Theco_3574

34. Deoxycytidine aminohydrolase (rxn01800_c), EC 3.5.4.14, 3.5.4.5
   H2O + H+ + Deoxycytidine ⇌ NH3 + Deoxyuridine  (cytosol)
   Genes: cso:CLS_14480 or csci:HDCHBGLK_02846

35. CARBPSYN-RXN (rxn38060_c), EC 6.3.5.5
   H2CO3 + H2O + 2 ATP + L-Glutamine → 2 ADP + Phosphate + L-Glutamate + 2 H+ + Carbamoylphosphate  (cytosol)
   Genes: csci:HDCHBGLK_02757 or ctc:CTC_01706 or csci:HDCHBGLK_02758 or haxi:HAALTHF_04080n

36. ASPCARBTRANS-RXN (rxn35448_c), EC 2.1.3.2
   L-Aspartate + Carbamoylphosphate → Phosphate + H+ + N-Carbamoyl-L-aspartate  (cytosol)
   Genes: csci:HDCHBGLK_02870 or csci:HDCHBGLK_02871

37. Dihydroorotase (rxn35449_c), EC 3.5.2.3
   N-Carbamoyl-L-aspartate + H+ ⇌ S-Dihydroorotate + H2O  (cytosol)
   Genes: gur:Gura_1857 or csci:HDCHBGLK_02207

38. (S)-Dihydroorotate:Nad+ Oxidoreductase (rxn01361_c), EC 1.3.1.14, 1.3.3.2
   NAD + S-Dihydroorotate ⇌ NADH + H+ + Orotate  (cytosol)
   Genes: rto:RTO_05900 or tsu:Tresu_2513

39. OPRT (rxn38243_c), EC 2.4.2.10
   PPi + H+ + Orotidylic acid ⇌ Orotate + PRPP  (cytosol)
   Genes: rgn:RGna_07735 or rus:RBI_I00112

40. Dutp Pyrophosphatase (rxn32257_c), EC 3.6.1.19, 3.6.1.23
   dUTP + H2O → PPi + 2 H+ + dUMP  (cytosol)
   Genes: csci:HDCHBGLK_00642 or ntr:B0W44_04475 or ave:Arcve_0813 or pbq:C3V37_07720 or csci:HDCHBGLK_03294

41. ODCase (rxn38244_c), EC 4.1.1.23
   Orotidylic acid + H+ → CO2 + UMP  (cytosol)
   Genes: csci:HDCHBGLK_02208

42. 5'-Nucleotidase (Dcmp) (rxn29952_c), EC 3.1.3.-, 3.1.3.5
   H2O + dCMP → Deoxycytidine + Phosphate  (cytosol)
   Genes: bana:BARAN1_0251 or tco:Theco_3574

43. Cytidine-5'-Monophosphate Phosphohydrolase (rxn32982_c), EC 3.1.3.5, 3.1.3.91
   H2O + CMP → Cytidine + Phosphate  (cytosol)
   Genes: bana:BARAN1_0251 or tco:Theco_3574

44. UTP:cytidine 5'-phosphotransferase (rxn00368_c), EC 2.7.1.48
   UTP + Cytidine ⇌ UDP + CMP + H+  (cytosol)
   Genes: rgn:RGna_01365

45. ATP:cytidine 5'-phosphotransferase (rxn00365_c), EC 2.7.1.-, 2.7.1.213, 2.7.1.48
   ATP + Cytidine ⇌ ADP + CMP + H+  (cytosol)
   Genes: rgn:RGna_01365

46. GTP:cytidine 5'-phosphotransferase (rxn00369_c), EC 2.7.1.-, 2.7.1.48
   GTP + Cytidine ⇌ GDP + CMP + H+  (cytosol)
   Genes: rgn:RGna_01365

47. Beta-ureidopropionase (rxn33392_c), EC 3.5.1.6
   3-Ureidopropanoate + H2O + 2 H+ → beta-Alanine + CO2 + NH3  (cytosol)
   Genes: rbn:RBXJA2T_00395 or cbol:CGC65_17040

48. 3-Ureidoisobutyrate amidohydrolase (rxn15490_c), EC 3.5.1.6
   3-Ureidoisobutyrate + H2O + 2 H+ → L-3-Amino-isobutyrate + CO2 + NH3  (cytosol)
   Genes: rbn:RBXJA2T_00395 or cbol:CGC65_17040

49. CTP synthase (rxn33242_c), EC 6.3.4.2
   H2O + ATP + L-Glutamine + UTP → ADP + Phosphate + L-Glutamate + CTP + 2 H+  (cytosol)
   Genes: csci:HDCHBGLK_00054

50. Utp:Ammonia Ligase (Adp-Forming) (rxn32058_c), EC 6.3.4.2
   ATP + NH3 + UTP → ADP + Phosphate + CTP + 2 H+  (cytosol)
   Genes: csci:HDCHBGLK_00054

51. 5-Methylcytosine aminohydrolase (rxn01025_c), EC 3.5.4.1
   5-Methylcytosine + H2O + H+ ⇌ Thymine + NH3  (cytosol)
   Genes: loki:Lokiarch_40350

52. Cytosine aminohydrolase (rxn00717_c), EC 3.5.4.1
   Cytosine + H2O + H+ → NH3 + Uracil  (cytosol)
   Genes: loki:Lokiarch_40350